# Pinene, camphor and geraniol degradation - Bacillus amyloliquefaciens CC178
KEGG pathway bamc00907
Organism: Bacillus amyloliquefaciens CC178 (Prokaryotes > Bacteria > Bacilli > Bacillus)
Projected from a reference pathway through KEGG orthologs, so not all of it need apply to this organism.
Only part of this genome's gene assignments is listed here.
Class: Metabolism > Metabolism of terpenoids and polyketides

## Reactions
* 3-Hydroxy-3-(4-methylpent-3-en-1-yl)glutaryl-CoA => 7-Methyl-3-oxo-6-octenoyl-CoA. 3-Hydroxy-3-(4-methylpent-3-en-1-yl)glutaryl-CoA <=> 7-Methyl-3-oxo-6-octenoyl-CoA + Acetate (R08090, EC 4.1.3.4). Catalysed by hydroxymethylglutaryl-CoA lyase: U471_18900.
* 7-Methyl-3-oxo-6-octenoyl-CoA => 5-Methylhex-4-enoyl-CoA. 7-Methyl-3-oxo-6-octenoyl-CoA + CoA <=> 5-Methylhex-4-enoyl-CoA + Acetyl-CoA (R08091, EC 2.3.1.16). Catalysed by acetyl-CoA acyltransferase: U471_31010.
* 5-Methyl-3-oxo-4-hexenoyl-CoA => 3-Methylcrotonyl-CoA. 5-Methyl-3-oxo-4-hexenoyl-CoA + CoA <=> 3-Methylcrotonyl-CoA + Acetyl-CoA (R08095, EC 2.3.1.16). Catalysed by acetyl-CoA acyltransferase: U471_31010.
